SRR9275248.asm1 (Gibbons-Lab/2021_microbiome_course_data): Tyrosine, Tryptophan, and Phenylalanine Metabolism
Organism: an organism or community that the file does not name
21 reactions and 23 genes.
The model file names no subsystems; reactions are grouped by the subsystem or pathway that their identifiers have in BiGG, VMH, KEGG or MetaCyc, so a group may be only a fragment of its pathway.

- H2O + Indole 3 acetaldehyde + NADP+ => 2 H+ + Indole 3 acetate + NADPH in the cytosol. Aldehyde dehydrogenase  indole 3 acetaldehyde  NADP (EC 1.2.1.5), encoded by k141_31_18. MetaNetX MNXR95746.
- D-Erythrose 4-phosphate + H2O + Phosphoenolpyruvate => 2-Dehydro-3-deoxy-D-arabino-heptonate 7-phosphate + Phosphate in the cytosol. 3-deoxy-D-arabino-heptulosonate 7-phosphate synthetase (EC 2.5.1.54), encoded by k141_31_247 or k141_31_250. Rhea 14717, 14718; KEGG R01826; MetaNetX MNXR97218.
- 2-Dehydro-3-deoxy-D-arabino-heptonate 7-phosphate => 3-Dehydroquinate + Phosphate in the cytosol. 3-dehydroquinate synthase (EC 4.2.3.4), encoded by k141_35_44. Rhea 21968, 21969; KEGG R03083; MetaNetX MNXR97447.
- 3-Dehydroquinate => 3-Dehydroshikimate + H2O in the cytosol. 3-dehydroquinate dehydratase, irreversible (EC 4.2.1.10), encoded by k141_17_54 or k141_35_43 or k141_35_44. Rhea 21096, 21097; KEGG R03084; MetaNetX MNXR97449.
- 3-Dehydroshikimate + H+ + NADPH <=> NADP+ + Shikimate in the cytosol. Shikimate dehydrogenase (EC 1.1.1.25, 1.1.1.282), encoded by k141_27_19 or k141_35_44. Rhea 17737, 17738; KEGG R02413; MetaNetX MNXR104378.
- ATP + Shikimate => ADP + H+ + Shikimate 5-phosphate in the cytosol. Shikimate kinase (EC 2.7.1.71), encoded by k141_35_44. Rhea 13121, 13122; KEGG R02412; MetaNetX MNXR104379.
- Phosphoenolpyruvate + Shikimate 5-phosphate <=> 5-O-(1-Carboxyvinyl)-3-phosphoshikimate + Phosphate in the cytosol. 3-phosphoshikimate 1-carboxyvinyltransferase (EC 2.5.1.19), encoded by k141_28_175 or k141_28_28 or k141_35_44. Rhea 21256, 21257; KEGG R03460; MetaNetX MNXR103226.
- 5-O-(1-Carboxyvinyl)-3-phosphoshikimate => Chorismate + Phosphate in the cytosol. Chorismate synthase (EC 4.2.3.5), encoded by k141_35_45. Rhea 21020, 21021; KEGG R01714; MetaNetX MNXR96709.
- Chorismate + L-Glutamine => Anthranilate + L-Glutamate + H+ + Pyruvate in the cytosol. Anthranilate synthase (EC 4.1.3.27), encoded by k141_12_65 or k141_34_5 or (k141_10_36 and k141_34_5) or (k141_12_65 and k141_34_5) or (k141_29_62 and k141_34_5). Rhea 21732, 21733; KEGG R00986; MetaNetX MNXR95843.
- Anthranilate + 5-Phospho-alpha-D-ribose 1-diphosphate => Diphosphate + N-(5-Phospho-D-ribosyl)anthranilate in the cytosol. Anthranilate phosphoribosyltransferase (EC 2.4.2.18), encoded by k141_10_36 or k141_12_65 or k141_34_5. Rhea 11768, 11769; KEGG R01073; MetaNetX MNXR95842.
- N-(5-Phospho-D-ribosyl)anthranilate => 1-(2-Carboxyphenylamino)-1-deoxy-D-ribulose 5-phosphate in the cytosol. Phosphoribosylanthranilate isomerase (irreversible) (EC 5.3.1.24), encoded by k141_28_253. Rhea 21540, 21541; KEGG R03509; MetaNetX MNXR103156.
- 1-(2-Carboxyphenylamino)-1-deoxy-D-ribulose 5-phosphate + H+ => C'-(3-Indolyl)-glycerol 3-phosphate + CO2 + H2O in the cytosol. Indole-3-glycerol-phosphate synthase (EC 4.1.1.48), encoded by k141_12_65 or k141_8_25. Rhea 23476, 23477; KEGG R03508; MetaNetX MNXR100814.
- C'-(3-Indolyl)-glycerol 3-phosphate + L-Serine => Glyceraldehyde 3-phosphate + H2O + L-Tryptophan in the cytosol. Tryptophan synthase (indoleglycerol phosphate) (EC 4.2.1.20), encoded by k141_8_24 or k141_8_25 or (k141_8_24 and k141_8_25). Rhea 10532, 10533; KEGG R02722; MetaNetX MNXR104343.
- C'-(3-Indolyl)-glycerol 3-phosphate => Glyceraldehyde 3-phosphate + Indole in the cytosol. Tryptophan synthase (indoleglycerol phosphate) (EC 4.1.2.8, 4.2.1.20), encoded by k141_8_24 or k141_8_25 or (k141_8_24 and k141_8_25). Rhea 14081, 14082; KEGG R02340; MetaNetX MNXR99889.
- Indole + L-Serine => H2O + L-Tryptophan in the cytosol. Tryptophan synthase (indole) (EC 4.2.1.122, 4.2.1.20), encoded by k141_8_25 or (k141_8_24 and k141_8_25). Rhea 26434, 26435; KEGG R00674; MetaNetX MNXR104946.
- 2-Oxoglutarate + L-Phenylalanine <=> L-Glutamate + Phenylpyruvate in the cytosol. Phenylalanine transaminase (EC 2.6.1.1, 2.6.1.5, 2.6.1.57, 2.6.1.9), encoded by k141_15_67 or k141_17_23 or k141_17_59 or k141_31_330 or k141_35_11. Rhea 25152, 25153; KEGG R00694; MetaNetX MNXR126234.
- 2-Oxoglutarate + L-Tyrosine <=> 3-(4-Hydroxyphenyl)pyruvate + L-Glutamate in the cytosol. Tyrosine transaminase (EC 2.6.1.1, 2.6.1.5, 2.6.1.57, 2.6.1.9), encoded by k141_15_67 or k141_17_23 or k141_17_59 or k141_31_330 or k141_35_11. Rhea 15093, 15094; KEGG R00734; MetaNetX MNXR105000.
- 3-(4-Hydroxyphenyl)pyruvate + L-Glutamate => 2-Oxoglutarate + L-Tyrosine in the cytosol. Tyrosine transaminase  irreversible (EC 2.6.1.1, 2.6.1.5, 2.6.1.57, 2.6.1.9), encoded by k141_17_23. Rhea 15093, 15094; KEGG R00734; MetaNetX MNXR105000.
- Chorismate => Prephenate in the cytosol. Chorismate mutase (EC 5.4.99.5), encoded by k141_31_328. Rhea 13897, 13898; KEGG R01715; MetaNetX MNXR96708.
- NAD+ + Prephenate => 3-(4-Hydroxyphenyl)pyruvate + CO2 + NADH in the cytosol. Prephenate dehydrogenase (EC 1.3.1.12), encoded by k141_28_175 or k141_31_328. Rhea 13869, 13870; KEGG R01728; MetaNetX MNXR103121.
- H+ + Prephenate => CO2 + H2O + Phenylpyruvate in the cytosol. Prephenate dehydratase (EC 4.2.1.51, 4.2.1.91), no gene assigned. Rhea 21648, 21649; KEGG R01373; MetaNetX MNXR126086.

Genes: k141_31_18, k141_10_36, k141_12_65, k141_34_5, k141_29_62, k141_31_328, k141_35_45, k141_31_247, k141_31_250, k141_35_44, k141_17_54, k141_35_43, k141_8_25, k141_15_67, k141_17_23, k141_17_59, k141_31_330, k141_35_11, k141_28_175, k141_28_253, k141_28_28, k141_27_19, k141_8_24